Purine and Pyrimidine Biosynthesis in Candidatus Koribacter versatilis Ellin345
Subsystem of No description (dengxiao01/model_contorl), a genome-scale metabolic model of Candidatus Koribacter versatilis Ellin345. It holds 4 reactions and 4 genes.
The model file names no subsystems; reactions are grouped by the subsystem or pathway that their identifiers have in BiGG, VMH, KEGG or MetaCyc, so a group may be only a fragment of its pathway.

- N(2)-formyl-N(1)-(5-phospho-beta-D-ribosyl)glycinamide + L-glutamine + ATP + H2O <=> 2-formamido-N(1)-(5-O-phospho-beta-D-ribosyl)acetamidine + H(+) + ADP + L-glutamate + phosphate in the generic compartment 1. mnxr165854 (EC 6.3.5.3), encoded by purQ;Acid345_2235.
- UTP + L-glutamine + ATP + H2O <=> CTP + 2 H(+) + ADP + L-glutamate + phosphate in the generic compartment 1. mnxr190850 (EC 6.3.4.2), encoded by pyrG;Acid345_3670.
- L-aspartate + carbamoyl phosphate <=> H(+) + N-carbamoyl-L-aspartate + phosphate in the generic compartment 1. mnxr192558 (EC 2.1.3.2), encoded by pyrB;Acid345_4569.
- IMP + GTP + L-aspartate + 2 H(+) <=> GDP + N6-(1,2-Dicarboxyethyl)-AMP + phosphate in the generic compartment 1. mnxr192666 (EC 6.3.4.4), encoded by purA;Acid345_3868.